One subsystem of bin_003 (David-Lee86/min-com-choc), a genome-scale metabolic model of an organism or community that the file does not name: 4 reactions and 4 genes.

1. RXN2B4Q-66
   a 27-hydroxyoctacosanoyl-[acp] + α-Kdo-(2->4)-α-Kdo-(2→6)-lipid IVA (Brucella) → α-Kdo-(2->4)-α-Kdo-(2->6)-(27-hydroxyoctacosanoyl)-lipid IVA (Brucella) + a soluble [acyl-carrier protein]  (cytosol)
   Genes: (bin_003_contig12_257672_258595_+) or (bin_003_contig2_41613_42059_-) or (bin_003_contig2_41137_41607_-)

2. RXN2B4Q-56
   a palmitoyl-[acp] + α-Kdo-(2->4)-α-Kdo-(2→6)-lipid IVA (Brucella) → α-Kdo-(2->4)-α-Kdo-(2->6)-(palmitoyl)-lipid IVA (Brucella) + a soluble [acyl-carrier protein]  (cytosol)
   Genes: (bin_003_contig12_257672_258595_+) or (bin_003_contig2_41613_42059_-) or (bin_003_contig2_41137_41607_-)

3. RXN2B4Q-57
   a palmitoyl-[acp] + α-Kdo-(2->4)-α-Kdo-(2->6)-(palmitoyl)-lipid IVA (Brucella) → α-Kdo-(2->4)-α-Kdo-(2->6)-(palmitoyl)2-lipid IVA (Brucella) + a soluble [acyl-carrier protein]  (cytosol)
   Genes: bin_003_contig3_190913_191890_-

4. RXN2B4Q-58
   a palmitoyl-[acp] + α-Kdo-(2->4)-α-Kdo-(2->6)-(palmitoyl)2-lipid IVA (Brucella) → α-Kdo-(2->4)-α-Kdo-(2->6)-lipid A (Brucella) + a soluble [acyl-carrier protein]  (cytosol)
   Genes: bin_003_contig3_190913_191890_-

Genes: bin_003_contig12_257672_258595_+, bin_003_contig2_41613_42059_-, bin_003_contig2_41137_41607_-, bin_003_contig3_190913_191890_-

Subsystem: (Kdo)2-lipid A biosynthesis I (Brucella)